v1 (niazchebuet/mazie_CH): Purine metabolism (part 12 of 16)
Organism: Zea mays
298 reactions and 413 genes.
The model file names no subsystems; reactions are grouped by the subsystem or pathway that their identifiers have in BiGG, VMH, KEGG or MetaCyc, so a group may be only a fragment of its pathway.

- 3 Orthophosphate [ Mesophyll plastid] + 3 ADP [ Mesophyll plastid] + 14 H+ [ Mesophyll thylakoid] -> 3 H2O [ Mesophyll plastid] + 14 H+ [ Mesophyll plastid] + 3 ATP [ Mesophyll plastid]. ATP phosphohydrolase, encoded by LOC103638375 or LOC103638467 or LOC103638375 or GRMZM2G177107 or LOC103638375 or LOC103641553 or LOC103638375 or LOC542052 or LOC103638375 or LOC542048 or LOC103638375 or LOC100502231 or LOC103638375 or LOC100216710 or LOC103638375 or GRMZM2G329636 or LOC103638375 or LOC100382477 or LOC103638375 or AC220999.3_FG006 or LOC103638467 or GRMZM2G177107 or LOC103638467 or LOC103641553 or LOC103638467 or LOC542052 or LOC103638467 or LOC542048 or LOC103638467 or LOC100502231 or LOC103638467 or LOC100216710 or LOC103638467 or GRMZM2G329636 or LOC103638467 or LOC100382477 or LOC103638467 or AC220999.3_FG006 or GRMZM2G177107 or LOC103641553 or GRMZM2G177107 or LOC542052 or GRMZM2G177107 or LOC542048 or GRMZM2G177107 or LOC100502231 or GRMZM2G177107 or LOC100216710 or GRMZM2G177107 or GRMZM2G329636 or GRMZM2G177107 or LOC100382477 or GRMZM2G177107 or AC220999.3_FG006 or LOC103641553 or LOC542052 or LOC103641553 or LOC542048 or LOC103641553 or LOC100502231 or LOC103641553 or LOC100216710 or LOC103641553 or GRMZM2G329636 or LOC103641553 or LOC100382477 or LOC103641553 or AC220999.3_FG006 or LOC542052 or LOC542048 or LOC542052 or LOC100502231 or LOC542052 or LOC100216710 or LOC542052 or GRMZM2G329636 or LOC542052 or LOC100382477 or LOC542052 or AC220999.3_FG006 or LOC542048 or LOC100502231 or LOC542048 or LOC100216710 or LOC542048 or GRMZM2G329636 or LOC542048 or LOC100382477 or LOC542048 or AC220999.3_FG006 or LOC100502231 or LOC100216710 or LOC100502231 or GRMZM2G329636 or LOC100502231 or LOC100382477 or LOC100502231 or AC220999.3_FG006 or LOC100216710 or GRMZM2G329636 or LOC100216710 or LOC100382477 or LOC100216710 or AC220999.3_FG006 or GRMZM2G329636 or LOC100382477 or GRMZM2G329636 or AC220999.3_FG006 or LOC100382477 or AC220999.3_FG006 or LOC103627618 or LOC103627618 or LOC100282681 or LOC103647892 or LOC100282681 or GRMZM2G410812 or LOC103647892 or GRMZM2G410812 or LOC542348 or (LOC100284233 and LOC542160) or GRMZM5G836471 or LOC100502151 or LOC542052 or LOC103642112 or LOC103642079 or LOC103641937 or LOC100192818 or LOC103641772 or LOC100383541 or LOC103641592 or LOC100194100 or LOC103641492 or LOC100284258 or GRMZM2G333183 or LOC100501068 or LOC100191425 or cip1 or GRMZM5G825266 or LOC103640881 or LOC103640746 or LOC103640479 or LOC103639569 or LOC100274125 or LOC100382746 or LOC100191337 or LOC103639168 or LOC100193235 or LOC103639008 or LOC103638716 or LOC100273945 or LOC100285145 or LOC103638587 or LOC103638580 or LOC103638541 or LOC100037760 or LOC100279266 or mrpa3 or LOC103637972 or LOC100286184 or LOC100285781 or LOC103636522 or LOC103636202 or LOC103636076 or LOC100281534 or LOC103636062 or LOC103636060 or LOC100384366 or LOC100383831 or GRMZM2G474658 or LOC103635777 or LOC100280909 or LOC103635679 or LOC103635431 or LOC103635295 or LOC103635287 or LOC103635286 or LOC103635286 or LOC100383139 or LOC103635154 or LOC103634999 or LOC100279858 or LOC100285631 or LOC100194270 or LOC732810 or LOC103633239 or LOC732820 or LOC541979 or LOC103632890 or LOC542680 or LOC103632635 or LOC103632597 or LOC103632512 or LOC103640479 or LOC100280328 or LOC103632317 or LOC103632221 or LOC542303 or LOC103632020 or LOC541780 or LOC103630487 or LOC100281707 or AC188710.4_FGP006 or LOC100274559 or LOC103631348 or LOC103629823 or LOC103629799 or AC209050.3_FGP001 or LOC100273669 or LOC100502422 or LOC100279295 or LOC100381681 or LOC100501607 or LOC100192636 or LOC103627899 or LOC100273594 or LOC103627488 or LOC100502182 or LOC103627277 or LOC100383653 or LOC100282265 or LOC100217072 or LOC100283830 or LOC100286314 or LOC100191307 or AC233949.1_FGP004 or LOC100280733 or LOC100285409 or LOC103654853 or LOC103654816 or LOC103654810 or LOC100281598 or LOC103654425 or GRMZM2G075336 or LOC100191944 or LOC100273697 or GRMZM2G103186 or LOC103653413 or LOC100383137 or LOC100274199 or LOC103655210 or LOC100501077 or LOC100502003 or LOC103652783 or LOC103652718 or LOC103652678 or LOC103651638 or LOC100281587 or LOC103651606 or LOC103651594 or LOC100384044 or LOC100382151 or LOC100502173 or LOC103651308 or AC233882.1_FGP003 or LOC103652531 or LOC103652525 or GRMZM2G025860 or LOC103651251 or LOC100278788 or LOC103650874 or LOC103650860 or LOC100502226 or LOC100502226 or LOC103650682 or LOC100193153 or LOC100280013 or LOC100502231 or LOC103650065 or LOC100384030 or LOC103649551 or LOC100382096 or LOC542303 or LOC100383700 or LOC542517 or LOC100501258 or LOC103647953 or LOC103647932 or GRMZM2G109527 or LOC103646847 or LOC103648828 or LOC100502219 or LOC100383428 or LOC103646496 or LOC103646334 or LOC100281487 or LOC103646012 or LOC103645927 or GRMZM2G407032 or GRMZM2G329222 or LOC103648382 or LOC103648379 or LOC103645864 or LOC542048 or LOC100502270 or GRMZM2G135199 or pco097024a or LOC103643524 or LOC103643414 or LOC103643314 or LOC100384057 or LOC100272324 or GRMZM2G477872 or AC234203.1_FGP004 or LOC103640610 or LOC100284973 or LOC103636567 or LOC103634735 or LOC103634615 or LOC100273146 or LOC103634613 or LOC100285138 or LOC103644583 or LOC100216600 or LOC100278319 or lpa1 or LOC103631462 or LOC100501185 or LOC100383904 or LOC100383860 or LOC100383411 or LOC103627748 or LOC109939200 or LOC103627748 or LOC100282566 or LOC103627748 or GRMZM2G000223 or LOC103627748 or AC199911.5_FGP001 or LOC103627748 or GRMZM2G398062 or LOC103627748 or LOC100384143 or LOC103627748 or LOC103635676 or LOC103627748 or GRMZM2G326945 or LOC103627748 or LOC100283102 or LOC103627748 or LOC103626452 or LOC103627748 or LOC100283470 or LOC103627748 or GRMZM2G063271 or LOC103627748 or GRMZM2G319074 or LOC103627748 or atpI or LOC103627748 or atpB or LOC103627748 or LOC118473341 or LOC103627748 or LOC100193544 or LOC103627748 or LOC100193069 or LOC103627748 or LOC109942821 or LOC103627748 or LOC100383540 or LOC103627748 or LOC542328 or LOC103627748 or GRMZM2G066111 or LOC103627748 or atpH or LOC103627748 or GRMZM2G109418 or LOC103627748 or GRMZM2G470035 or LOC103627748 or LOC100286306 or LOC103627748 or sal1 or LOC103627748 or GRMZM2G080423 or LOC103627748 or LOC100274172 or LOC103627748 or LOC100191699 or LOC103627748 or LOC103640418 or LOC103627748 or LOC100285442 or LOC103627748 or LOC100283461 or LOC103627748 or GRMZM2G372709 or LOC103627748 or AC194341.4_FGP002 or LOC103627748 or LOC542589 or LOC103627748 or LOC100285771 or LOC103627748 or LOC100273417 or LOC103627748 or LOC100274576 or LOC103627748 or LOC103632620 or LOC103627748 or LOC100217265 or LOC103627748 or LOC100217265 or LOC103627748 or LOC100191627 or LOC103627748 or LOC100284505 or LOC103627748 or LOC100280574 or LOC103627748 or LOC100283904 or LOC103627748 or atp6 or LOC103627748 or GRMZM2G332102 or LOC103627748 or LOC103631267 or LOC103627748 or LOC100282598 or LOC103627748 or GRMZM2G701207 or LOC103627748 or GRMZM2G062854 or LOC103627748 or LOC100281819 or LOC103627748 or LOC103626681 or LOC103627748 or GRMZM2G391831 or LOC103627748 or LOC100280259 or LOC103627748 or GRMZM2G118558 or LOC103627748 or LOC100282837 or LOC103627748 or LOC100279292 or LOC103627748 or LOC100281924 or LOC103627748 or LOC100279894 or LOC103627748 or LOC542327 or LOC103627748 or LOC100502241 or LOC103627748 or LOC100192065 or LOC103627748 or LOC100272367 or LOC103627748 or LOC100286310 or LOC103627748 or LOC100282853 or LOC103627748 or LOC103651342 or LOC103627748 or LOC103651402 or LOC103627748 or GRMZM2G052088 or LOC103627748 or LOC100283237 or LOC103627748 or LOC100283198 or LOC103627748 or LOC100283291 or LOC103627748 or LOC100502155 or LOC103627748 or GRMZM2G449987 or LOC103627748 or LOC100283330 or LOC103627748 or LOC111365147 or LOC103627748 or LOC100216833 or LOC103627748 or LOC100384677 or LOC103627748 or LOC100281167 or LOC103627748 or LOC103649250 or LOC103627748 or LOC103649250 or LOC103627748 or GRMZM2G163233 or LOC103627748 or LOC100285025 or LOC103627748 or LOC103652900 or LOC103627748 or LOC100384625 or LOC103627748 or LOC100285852 or LOC103627748 or LOC103632677 or LOC103627748 or LOC103632677 or LOC103627748 or LOC100501636 or LOC103627748 or LOC100286310 or LOC103627748 or GRMZM2G041456 or LOC103627748 or LOC100272697 or LOC103627748 or ndhK or LOC103627748 or GRMZM2G448389 or LOC103627748 or LOC100192896 or LOC103627748 or LOC100194038 or LOC109939200 or LOC100282566 or LOC109939200 or GRMZM2G000223 or LOC109939200 or AC199911.5_FGP001 or LOC109939200 or GRMZM2G398062 or LOC109939200 or LOC100384143 or LOC109939200 or LOC103635676 or LOC109939200 or GRMZM2G326945 or LOC109939200 or LOC100283102 or LOC109939200 or LOC103626452 or LOC109939200 or LOC100283470 or LOC109939200 or GRMZM2G063271 or LOC109939200 or GRMZM2G319074 or LOC109939200 or atpI or LOC109939200 or atpB or LOC109939200 or LOC118473341 or LOC109939200 or LOC100193544 or LOC109939200 or LOC100193069 or LOC109939200 or LOC109942821 or LOC109939200 or LOC100383540 or LOC109939200 or LOC542328 or LOC109939200 or GRMZM2G066111 or LOC109939200 or atpH or LOC109939200 or GRMZM2G109418 or LOC109939200 or GRMZM2G470035 or LOC109939200 or LOC100286306 or LOC109939200 or sal1 or LOC109939200 or GRMZM2G080423 or LOC109939200 or LOC100274172 or LOC109939200 or LOC100191699 or LOC109939200 or LOC103640418 or LOC109939200 or LOC100285442 or LOC109939200 or LOC100283461 or LOC109939200 or GRMZM2G372709 or LOC109939200 or AC194341.4_FGP002 or LOC109939200 or LOC542589 or LOC109939200 or LOC100285771 or LOC109939200 or LOC100273417 or LOC109939200 or LOC100274576 or LOC109939200 or LOC103632620 or LOC109939200 or LOC100217265 or LOC109939200 or LOC100217265 or LOC109939200 or LOC100191627 or LOC109939200 or LOC100284505 or LOC109939200 or LOC100280574 or LOC109939200 or LOC100283904 or LOC109939200 or atp6 or LOC109939200 or GRMZM2G332102 or LOC109939200 or LOC103631267 or LOC109939200 or LOC100282598 or LOC109939200 or GRMZM2G701207 or LOC109939200 or GRMZM2G062854 or LOC109939200 or LOC100281819 or LOC109939200 or LOC103626681 or LOC109939200 or GRMZM2G391831 or LOC109939200 or LOC100280259 or LOC109939200 or GRMZM2G118558 or LOC109939200 or LOC100282837 or LOC109939200 or LOC100279292 or LOC109939200 or LOC100281924 or LOC109939200 or LOC100279894 or LOC109939200 or LOC542327 or LOC109939200 or LOC100502241 or LOC109939200 or LOC100192065 or LOC109939200 or LOC100272367 or LOC109939200 or LOC100286310 or LOC109939200 or LOC100282853 or LOC109939200 or LOC103651342 or LOC109939200 or LOC103651402 or LOC109939200 or GRMZM2G052088 or LOC109939200 or LOC100283237 or LOC109939200 or LOC100283198 or LOC109939200 or LOC100283291 or LOC109939200 or LOC100502155 or LOC109939200 or GRMZM2G449987 or LOC109939200 or LOC100283330 or LOC109939200 or LOC111365147 or LOC109939200 or LOC100216833 or LOC109939200 or LOC100384677 or LOC109939200 or LOC100281167 or LOC109939200 or LOC103649250 or LOC109939200 or LOC103649250 or LOC109939200 or GRMZM2G163233 or LOC109939200 or LOC100285025 or LOC109939200 or LOC103652900 or LOC109939200 or LOC100384625 or LOC109939200 or LOC100285852 or LOC109939200 or LOC103632677 or LOC109939200 or LOC103632677 or LOC109939200 or LOC100501636 or LOC109939200 or LOC100286310 or LOC109939200 or GRMZM2G041456 or LOC109939200 or LOC100272697 or LOC109939200 or ndhK or LOC109939200 or GRMZM2G448389 or LOC109939200 or LOC100192896 or LOC109939200 or LOC100194038 or LOC100282566 or GRMZM2G000223 or LOC100282566 or AC199911.5_FGP001 or LOC100282566 or GRMZM2G398062 or LOC100282566 or LOC100384143 or LOC100282566 or LOC103635676 or LOC100282566 or GRMZM2G326945 or LOC100282566 or LOC100283102 or LOC100282566 or LOC103626452 or LOC100282566 or LOC100283470 or LOC100282566 or GRMZM2G063271 or LOC100282566 or GRMZM2G319074 or LOC100282566 or atpI or LOC100282566 or atpB or LOC100282566 or LOC118473341 or LOC100282566 or LOC100193544 or LOC100282566 or LOC100193069 or LOC100282566 or LOC109942821 or LOC100282566 or LOC100383540 or LOC100282566 or LOC542328 or LOC100282566 or GRMZM2G066111 or LOC100282566 or atpH or LOC100282566 or GRMZM2G109418 or LOC100282566 or GRMZM2G470035 or LOC100282566 or LOC100286306 or LOC100282566 or sal1 or LOC100282566 or GRMZM2G080423 or LOC100282566 or LOC100274172 or LOC100282566 or LOC100191699 or LOC100282566 or LOC103640418 or LOC100282566 or LOC100285442 or LOC100282566 or LOC100283461 or LOC100282566 or GRMZM2G372709 or LOC100282566 or AC194341.4_FGP002 or LOC100282566 or LOC542589 or LOC100282566 or LOC100285771 or LOC100282566 or LOC100273417 or LOC100282566 or LOC100274576 or LOC100282566 or LOC103632620 or LOC100282566 or LOC100217265 or LOC100282566 or LOC100217265 or LOC100282566 or LOC100191627 or LOC100282566 or LOC100284505 or LOC100282566 or LOC100280574 or LOC100282566 or LOC100283904 or LOC100282566 or atp6 or LOC100282566 or GRMZM2G332102 or LOC100282566 or LOC103631267 or LOC100282566 or LOC100282598 or LOC100282566 or GRMZM2G701207 or LOC100282566 or GRMZM2G062854 or LOC100282566 or LOC100281819 or LOC100282566 or LOC103626681 or LOC100282566 or GRMZM2G391831 or LOC100282566 or LOC100280259 or LOC100282566 or GRMZM2G118558 or LOC100282566 or LOC100282837 or LOC100282566 or LOC100279292 or LOC100282566 or LOC100281924 or LOC100282566 or LOC100279894 or LOC100282566 or LOC542327 or LOC100282566 or LOC100502241 or LOC100282566 or LOC100192065 or LOC100282566 or LOC100272367 or LOC100282566 or LOC100286310 or LOC100282566 or LOC100282853 or LOC100282566 or LOC103651342 or LOC100282566 or LOC103651402 or LOC100282566 or GRMZM2G052088 or LOC100282566 or LOC100283237 or LOC100282566 or LOC100283198 or LOC100282566 or LOC100283291 or LOC100282566 or LOC100502155 or LOC100282566 or GRMZM2G449987 or LOC100282566 or LOC100283330 or LOC100282566 or LOC111365147 or LOC100282566 or LOC100216833 or LOC100282566 or LOC100384677 or LOC100282566 or LOC100281167 or LOC100282566 or LOC103649250 or LOC100282566 or LOC103649250 or LOC100282566 or GRMZM2G163233 or LOC100282566 or LOC100285025 or LOC100282566 or LOC103652900 or LOC100282566 or LOC100384625 or LOC100282566 or LOC100285852 or LOC100282566 or LOC103632677 or LOC100282566 or LOC103632677 or LOC100282566 or LOC100501636 or LOC100282566 or LOC100286310 or LOC100282566 or GRMZM2G041456 or LOC100282566 or LOC100272697 or LOC100282566 or ndhK or LOC100282566 or GRMZM2G448389 or LOC100282566 or LOC100192896 or LOC100282566 or LOC100194038 or GRMZM2G000223 or AC199911.5_FGP001 or GRMZM2G000223 or GRMZM2G398062 or GRMZM2G000223 or LOC100384143 or GRMZM2G000223 or LOC103635676 or GRMZM2G000223 or GRMZM2G326945 or GRMZM2G000223 or LOC100283102 or GRMZM2G000223 or LOC103626452 or GRMZM2G000223 or LOC100283470 or GRMZM2G000223 or GRMZM2G063271 or GRMZM2G000223 or GRMZM2G319074 or GRMZM2G000223 or atpI or GRMZM2G000223 or atpB or GRMZM2G000223 or LOC118473341 or GRMZM2G000223 or LOC100193544 or GRMZM2G000223 or LOC100193069 or GRMZM2G000223 or LOC109942821 or GRMZM2G000223 or LOC100383540 or GRMZM2G000223 or LOC542328 or GRMZM2G000223 or GRMZM2G066111 or GRMZM2G000223 or atpH or GRMZM2G000223 or GRMZM2G109418 or GRMZM2G000223 or GRMZM2G470035 or GRMZM2G000223 or LOC100286306 or GRMZM2G000223 or sal1 or GRMZM2G000223 or GRMZM2G080423 or GRMZM2G000223 or LOC100274172 or GRMZM2G000223 or LOC100191699 or GRMZM2G000223 or LOC103640418 or GRMZM2G000223 or LOC100285442 or GRMZM2G000223 or LOC100283461 or GRMZM2G000223 or GRMZM2G372709 or GRMZM2G000223 or AC194341.4_FGP002 or GRMZM2G000223 or LOC542589 or GRMZM2G000223 or LOC100285771 or GRMZM2G000223 or LOC100273417 or GRMZM2G000223 or LOC100274576 or GRMZM2G000223 or LOC103632620 or GRMZM2G000223 or LOC100217265 or GRMZM2G000223 or LOC100217265 or GRMZM2G000223 or LOC100191627 or GRMZM2G000223 or LOC100284505 or GRMZM2G000223 or LOC100280574 or GRMZM2G000223 or LOC100283904 or GRMZM2G000223 or atp6 or GRMZM2G000223 or GRMZM2G332102 or GRMZM2G000223 or LOC103631267 or GRMZM2G000223 or LOC100282598 or GRMZM2G000223 or GRMZM2G701207 or GRMZM2G000223 or GRMZM2G062854 or GRMZM2G000223 or LOC100281819 or GRMZM2G000223 or LOC103626681 or GRMZM2G000223 or GRMZM2G391831 or GRMZM2G000223 or LOC100280259 or GRMZM2G000223 or GRMZM2G118558 or GRMZM2G000223 or LOC100282837 or GRMZM2G000223 or LOC100279292 or GRMZM2G000223 or LOC100281924 or GRMZM2G000223 or LOC100279894 or GRMZM2G000223 or LOC542327 or GRMZM2G000223 or LOC100502241 or GRMZM2G000223 or LOC100192065 or GRMZM2G000223 or LOC100272367 or GRMZM2G000223 or LOC100286310 or GRMZM2G000223 or LOC100282853 or GRMZM2G000223 or LOC103651342 or GRMZM2G000223 or LOC103651402 or GRMZM2G000223 or GRMZM2G052088 or GRMZM2G000223 or LOC100283237 or GRMZM2G000223 or LOC100283198 or GRMZM2G000223 or LOC100283291 or GRMZM2G000223 or LOC100502155 or GRMZM2G000223 or GRMZM2G449987 or GRMZM2G000223 or LOC100283330 or GRMZM2G000223 or LOC111365147 or GRMZM2G000223 or LOC100216833 or GRMZM2G000223 or LOC100384677 or GRMZM2G000223 or LOC100281167 or GRMZM2G000223 or LOC103649250 or GRMZM2G000223 or LOC103649250 or GRMZM2G000223 or GRMZM2G163233 or GRMZM2G000223 or LOC100285025 or GRMZM2G000223 or LOC103652900 or GRMZM2G000223 or LOC100384625 or GRMZM2G000223 or LOC100285852 or GRMZM2G000223 or LOC103632677 or GRMZM2G000223 or LOC103632677 or GRMZM2G000223 or LOC100501636 or GRMZM2G000223 or LOC100286310 or GRMZM2G000223 or GRMZM2G041456 or GRMZM2G000223 or LOC100272697 or GRMZM2G000223 or ndhK or GRMZM2G000223 or GRMZM2G448389 or GRMZM2G000223 or LOC100192896 or GRMZM2G000223 or LOC100194038 or AC199911.5_FGP001 or GRMZM2G398062 or AC199911.5_FGP001 or LOC100384143 or AC199911.5_FGP001 or LOC103635676 or AC199911.5_FGP001 or GRMZM2G326945 or AC199911.5_FGP001 or LOC100283102 or AC199911.5_FGP001 or LOC103626452 or AC199911.5_FGP001 or LOC100283470 or AC199911.5_FGP001 or GRMZM2G063271 or AC199911.5_FGP001 or GRMZM2G319074 or AC199911.5_FGP001 or atpI or AC199911.5_FGP001 or atpB or AC199911.5_FGP001 or LOC118473341 or AC199911.5_FGP001 or LOC100193544 or AC199911.5_FGP001 or LOC100193069 or AC199911.5_FGP001 or LOC109942821 or AC199911.5_FGP001 or LOC100383540 or AC199911.5_FGP001 or LOC542328 or AC199911.5_FGP001 or GRMZM2G066111 or AC199911.5_FGP001 or atpH or AC199911.5_FGP001 or GRMZM2G109418 or AC199911.5_FGP001 or GRMZM2G470035 or AC199911.5_FGP001 or LOC100286306 or AC199911.5_FGP001 or sal1 or AC199911.5_FGP001 or GRMZM2G080423 or AC199911.5_FGP001 or LOC100274172 or AC199911.5_FGP001 or LOC100191699 or AC199911.5_FGP001 or LOC103640418 or AC199911.5_FGP001 or LOC100285442 or AC199911.5_FGP001 or LOC100283461 or AC199911.5_FGP001 or GRMZM2G372709 or AC199911.5_FGP001 or AC194341.4_FGP002 or AC199911.5_FGP001 or LOC542589 or AC199911.5_FGP001 or LOC100285771 or AC199911.5_FGP001 or LOC100273417 or AC199911.5_FGP001 or LOC100274576 or AC199911.5_FGP001 or LOC103632620 or AC199911.5_FGP001 or LOC100217265 or AC199911.5_FGP001 or LOC100217265 or AC199911.5_FGP001 or LOC100191627 or AC199911.5_FGP001 or LOC100284505 or AC199911.5_FGP001 or LOC100280574 or AC199911.5_FGP001 or LOC100283904 or AC199911.5_FGP001 or atp6 or AC199911.5_FGP001 or GRMZM2G332102 or AC199911.5_FGP001 or LOC103631267 or AC199911.5_FGP001 or LOC100282598 or AC199911.5_FGP001 or GRMZM2G701207 or AC199911.5_FGP001 or GRMZM2G062854 or AC199911.5_FGP001 or LOC100281819 or AC199911.5_FGP001 or LOC103626681 or AC199911.5_FGP001 or GRMZM2G391831 or AC199911.5_FGP001 or LOC100280259 or AC199911.5_FGP001 or GRMZM2G118558 or AC199911.5_FGP001 or LOC100282837 or AC199911.5_FGP001 or LOC100279292 or AC199911.5_FGP001 or LOC100281924 or AC199911.5_FGP001 or LOC100279894 or AC199911.5_FGP001 or LOC542327 or AC199911.5_FGP001 or LOC100502241 or AC199911.5_FGP001 or LOC100192065 or AC199911.5_FGP001 or LOC100272367 or AC199911.5_FGP001 or LOC100286310 or AC199911.5_FGP001 or LOC100282853 or AC199911.5_FGP001 or LOC103651342 or AC199911.5_FGP001 or LOC103651402 or AC199911.5_FGP001 or GRMZM2G052088 or AC199911.5_FGP001 or LOC100283237 or AC199911.5_FGP001 or LOC100283198 or AC199911.5_FGP001 or LOC100283291 or AC199911.5_FGP001 or LOC100502155 or AC199911.5_FGP001 or GRMZM2G449987 or AC199911.5_FGP001 or LOC100283330 or AC199911.5_FGP001 or LOC111365147 or AC199911.5_FGP001 or LOC100216833 or AC199911.5_FGP001 or LOC100384677 or AC199911.5_FGP001 or LOC100281167 or AC199911.5_FGP001 or LOC103649250 or AC199911.5_FGP001 or LOC103649250 or AC199911.5_FGP001 or GRMZM2G163233 or AC199911.5_FGP001 or LOC100285025 or AC199911.5_FGP001 or LOC103652900 or AC199911.5_FGP001 or LOC100384625 or AC199911.5_FGP001 or LOC100285852 or AC199911.5_FGP001 or LOC103632677 or AC199911.5_FGP001 or LOC103632677 or AC199911.5_FGP001 or LOC100501636 or AC199911.5_FGP001 or LOC100286310 or AC199911.5_FGP001 or GRMZM2G041456 or AC199911.5_FGP001 or LOC100272697 or AC199911.5_FGP001 or ndhK or AC199911.5_FGP001 or GRMZM2G448389 or AC199911.5_FGP001 or LOC100192896 or AC199911.5_FGP001 or LOC100194038 or GRMZM2G398062 or LOC100384143 or GRMZM2G398062 or LOC103635676 or GRMZM2G398062 or GRMZM2G326945 or GRMZM2G398062 or LOC100283102 or GRMZM2G398062 or LOC103626452 or GRMZM2G398062 or LOC100283470 or GRMZM2G398062 or GRMZM2G063271 or GRMZM2G398062 or GRMZM2G319074 or GRMZM2G398062 or atpI or GRMZM2G398062 or atpB or GRMZM2G398062 or LOC118473341 or GRMZM2G398062 or LOC100193544 or GRMZM2G398062 or LOC100193069 or GRMZM2G398062 or LOC109942821 or GRMZM2G398062 or LOC100383540 or GRMZM2G398062 or LOC542328 or GRMZM2G398062 or GRMZM2G066111 or GRMZM2G398062 or atpH or GRMZM2G398062 or GRMZM2G109418 or GRMZM2G398062 or GRMZM2G470035 or GRMZM2G398062 or LOC100286306 or GRMZM2G398062 or sal1 or GRMZM2G398062 or GRMZM2G080423 or GRMZM2G398062 or LOC100274172 or GRMZM2G398062 or LOC100191699 or GRMZM2G398062 or LOC103640418 or GRMZM2G398062 or LOC100285442 or GRMZM2G398062 or LOC100283461 or GRMZM2G398062 or GRMZM2G372709 or GRMZM2G398062 or AC194341.4_FGP002 or GRMZM2G398062 or LOC542589 or GRMZM2G398062 or LOC100285771 or GRMZM2G398062 or LOC100273417 or GRMZM2G398062 or LOC100274576 or GRMZM2G398062 or LOC103632620 or GRMZM2G398062 or LOC100217265 or GRMZM2G398062 or LOC100217265 or GRMZM2G398062 or LOC100191627 or GRMZM2G398062 or LOC100284505 or GRMZM2G398062 or LOC100280574 or GRMZM2G398062 or LOC100283904 or GRMZM2G398062 or atp6 or GRMZM2G398062 or GRMZM2G332102 or GRMZM2G398062 or LOC103631267 or GRMZM2G398062 or LOC100282598 or GRMZM2G398062 or GRMZM2G701207 or GRMZM2G398062 or GRMZM2G062854 or GRMZM2G398062 or LOC100281819 or GRMZM2G398062 or LOC103626681 or GRMZM2G398062 or GRMZM2G391831 or GRMZM2G398062 or LOC100280259 or GRMZM2G398062 or GRMZM2G118558 or GRMZM2G398062 or LOC100282837 or GRMZM2G398062 or LOC100279292 or GRMZM2G398062 or LOC100281924 or GRMZM2G398062 or LOC100279894 or GRMZM2G398062 or LOC542327 or GRMZM2G398062 or LOC100502241 or GRMZM2G398062 or LOC100192065 or GRMZM2G398062 or LOC100272367 or GRMZM2G398062 or LOC100286310 or GRMZM2G398062 or LOC100282853 or GRMZM2G398062 or LOC103651342 or GRMZM2G398062 or LOC103651402 or GRMZM2G398062 or GRMZM2G052088 or GRMZM2G398062 or LOC100283237 or GRMZM2G398062 or LOC100283198 or GRMZM2G398062 or LOC100283291 or GRMZM2G398062 or LOC100502155 or GRMZM2G398062 or GRMZM2G449987 or GRMZM2G398062 or LOC100283330 or GRMZM2G398062 or LOC111365147 or GRMZM2G398062 or LOC100216833 or GRMZM2G398062 or LOC100384677 or GRMZM2G398062 or LOC100281167 or GRMZM2G398062 or LOC103649250 or GRMZM2G398062 or LOC103649250 or GRMZM2G398062 or GRMZM2G163233 or GRMZM2G398062 or LOC100285025 or GRMZM2G398062 or LOC103652900 or GRMZM2G398062 or LOC100384625 or GRMZM2G398062 or LOC100285852 or GRMZM2G398062 or LOC103632677 or GRMZM2G398062 or LOC103632677 or GRMZM2G398062 or LOC100501636 or GRMZM2G398062 or LOC100286310 or GRMZM2G398062 or GRMZM2G041456 or GRMZM2G398062 or LOC100272697 or GRMZM2G398062 or ndhK or GRMZM2G398062 or GRMZM2G448389 or GRMZM2G398062 or LOC100192896 or GRMZM2G398062 or LOC100194038 or LOC100384143 or LOC103635676 or LOC100384143 or GRMZM2G326945 or LOC100384143 or LOC100283102 or LOC100384143 or LOC103626452 or LOC100384143 or LOC100283470 or LOC100384143 or GRMZM2G063271 or LOC100384143 or GRMZM2G319074 or LOC100384143 or atpI or LOC100384143 or atpB or LOC100384143 or LOC118473341 or LOC100384143 or LOC100193544 or LOC100384143 or LOC100193069 or LOC100384143 or LOC109942821 or LOC100384143 or LOC100383540 or LOC100384143 or LOC542328 or LOC100384143 or GRMZM2G066111 or LOC100384143 or atpH or LOC100384143 or GRMZM2G109418 or LOC100384143 or GRMZM2G470035 or LOC100384143 or LOC100286306 or LOC100384143 or sal1 or LOC100384143 or GRMZM2G080423 or LOC100384143 or LOC100274172 or LOC100384143 or LOC100191699 or LOC100384143 or LOC103640418 or LOC100384143 or LOC100285442 or LOC100384143 or LOC100283461 or LOC100384143 or GRMZM2G372709 or LOC100384143 or AC194341.4_FGP002 or LOC100384143 or LOC542589 or LOC100384143 or LOC100285771 or LOC100384143 or LOC100273417 or LOC100384143 or LOC100274576 or LOC100384143 or LOC103632620 or LOC100384143 or LOC100217265 or LOC100384143 or LOC100217265 or LOC100384143 or LOC100191627 or LOC100384143 or LOC100284505 or LOC100384143 or LOC100280574 or LOC100384143 or LOC100283904 or LOC100384143 or atp6 or LOC100384143 or GRMZM2G332102 or LOC100384143 or LOC103631267 or LOC100384143 or LOC100282598 or LOC100384143 or GRMZM2G701207 or LOC100384143 or GRMZM2G062854 or LOC100384143 or LOC100281819 or LOC100384143 or LOC103626681 or LOC100384143 or GRMZM2G391831 or LOC100384143 or LOC100280259 or LOC100384143 or GRMZM2G118558 or LOC100384143 or LOC100282837 or LOC100384143 or LOC100279292 or LOC100384143 or LOC100281924 or LOC100384143 or LOC100279894 or LOC100384143 or LOC542327 or LOC100384143 or LOC100502241 or LOC100384143 or LOC100192065 or LOC100384143 or LOC100272367 or LOC100384143 or LOC100286310 or LOC100384143 or LOC100282853 or LOC100384143 or LOC103651342 or LOC100384143 or LOC103651402 or LOC100384143 or GRMZM2G052088 or LOC100384143 or LOC100283237 or LOC100384143 or LOC100283198 or LOC100384143 or LOC100283291 or LOC100384143 or LOC100502155 or LOC100384143 or GRMZM2G449987 or LOC100384143 or LOC100283330 or LOC100384143 or LOC111365147 or LOC100384143 or LOC100216833 or LOC100384143 or LOC100384677 or LOC100384143 or LOC100281167 or LOC100384143 or LOC103649250 or LOC100384143 or LOC103649250 or LOC100384143 or GRMZM2G163233 or LOC100384143 or LOC100285025 or LOC100384143 or LOC103652900 or LOC100384143 or LOC100384625 or LOC100384143 or LOC100285852 or LOC100384143 or LOC103632677 or LOC100384143 or LOC103632677 or LOC100384143 or LOC100501636 or LOC100384143 or LOC100286310 or LOC100384143 or GRMZM2G041456 or LOC100384143 or LOC100272697 or LOC100384143 or ndhK or LOC100384143 or GRMZM2G448389 or LOC100384143 or LOC100192896 or LOC100384143 or LOC100194038 or LOC103635676 or GRMZM2G326945 or LOC103635676 or LOC100283102 or LOC103635676 or LOC103626452 or LOC103635676 or LOC100283470 or LOC103635676 or GRMZM2G063271 or LOC103635676 or GRMZM2G319074 or LOC103635676 or atpI or LOC103635676 or atpB or LOC103635676 or LOC118473341 or LOC103635676 or LOC100193544 or LOC103635676 or LOC100193069 or LOC103635676 or LOC109942821 or LOC103635676 or LOC100383540 or LOC103635676 or LOC542328 or LOC103635676 or GRMZM2G066111 or LOC103635676 or atpH or LOC103635676 or GRMZM2G109418 or LOC103635676 or GRMZM2G470035 or LOC103635676 or LOC100286306 or LOC103635676 or sal1 or LOC103635676 or GRMZM2G080423 or LOC103635676 or LOC100274172 or LOC103635676 or LOC100191699 or LOC103635676 or LOC103640418 or LOC103635676 or LOC100285442 or LOC103635676 or LOC100283461 or LOC103635676 or GRMZM2G372709 or LOC103635676 or AC194341.4_FGP002 or LOC103635676 or LOC542589 or LOC103635676 or LOC100285771 or LOC103635676 or LOC100273417 or LOC103635676 or LOC100274576 or LOC103635676 or LOC103632620 or LOC103635676 or LOC100217265 or LOC103635676 or LOC100217265 or LOC103635676 or LOC100191627 or LOC103635676 or LOC100284505 or LOC103635676 or LOC100280574 or LOC103635676 or LOC100283904 or LOC103635676 or atp6 or LOC103635676 or GRMZM2G332102 or LOC103635676 or LOC103631267 or LOC103635676 or LOC100282598 or LOC103635676 or GRMZM2G701207 or LOC103635676 or GRMZM2G062854 or LOC103635676 or LOC100281819 or LOC103635676 or LOC103626681 or LOC103635676 or GRMZM2G391831 or LOC103635676 or LOC100280259 or LOC103635676 or GRMZM2G118558 or LOC103635676 or LOC100282837 or LOC103635676 or LOC100279292 or LOC103635676 or LOC100281924 or LOC103635676 or LOC100279894 or LOC103635676 or LOC542327 or LOC103635676 or LOC100502241 or LOC103635676 or LOC100192065 or LOC103635676 or LOC100272367 or LOC103635676 or LOC100286310 or LOC103635676 or LOC100282853 or LOC103635676 or LOC103651342 or LOC103635676 or LOC103651402 or LOC103635676 or GRMZM2G052088 or LOC103635676 or LOC100283237 or LOC103635676 or LOC100283198 or LOC103635676 or LOC100283291 or LOC103635676 or LOC100502155 or LOC103635676 or GRMZM2G449987 or LOC103635676 or LOC100283330 or LOC103635676 or LOC111365147 or LOC103635676 or LOC100216833 or LOC103635676 or LOC100384677 or LOC103635676 or LOC100281167 or LOC103635676 or LOC103649250 or LOC103635676 or LOC103649250 or LOC103635676 or GRMZM2G163233 or LOC103635676 or LOC100285025 or LOC103635676 or LOC103652900 or LOC103635676 or LOC100384625 or LOC103635676 or LOC100285852 or LOC103635676 or LOC103632677 or LOC103635676 or LOC103632677 or LOC103635676 or LOC100501636 or LOC103635676 or LOC100286310 or LOC103635676 or GRMZM2G041456 or LOC103635676 or LOC100272697 or LOC103635676 or ndhK or LOC103635676 or GRMZM2G448389 or LOC103635676 or LOC100192896 or LOC103635676 or LOC100194038 or GRMZM2G326945 or LOC100283102 or GRMZM2G326945 or LOC103626452 or GRMZM2G326945 or LOC100283470 or GRMZM2G326945 or GRMZM2G063271 or GRMZM2G326945 or GRMZM2G319074 or GRMZM2G326945 or atpI or GRMZM2G326945.